Lysine biosynthesis in an organism or community that the file does not name
Subsystem of GCF_964063355.1_Latilactobacillus_curvatus_CIRM-BIA2781_protein_gapfilled_noO2_appliedMedium (Shinzen31/content), a genome-scale metabolic model of an organism or community that the file does not name. It holds 3 reactions and 2 genes.
The model file names no subsystems; reactions are grouped by the subsystem or pathway that their identifiers have in BiGG, VMH, KEGG or MetaCyc, so a group may be only a fragment of its pathway.

reaction | equation | compartment | EC | gene rule | PMID
rxn03012 | L-2-Amino-6-oxopimelate -> tetrahydrodipicolinate + H2O + H+ | cytosol | 3.5.99.- | - | -
UDP-N-acetylmuramoyl-L-alanyl-D-glutamyl-meso-2,6-diaminoheptanedioate:D-alanyl-D-alanine ligase(ADP-forming) | UDP-N-acetylmuramoyl-L-alanyl-D-gamma-glutamyl-meso-2-6-diaminopimelate + ATP + Ala-Ala -> ADP + Phosphate + H+ + UDP-N-acetylmuramoyl-L-alanyl-D-glutamyl-6-carboxy-L-lysyl-D-alanyl- D-alanine | cytosol | 6.3.2.10, 6.3.2.15 | WP_076786590.1 | -
N-Succinyl-LL-2,6-diaminoheptanedioate amidohydrolase | N-Succinyl-L-2,6-diaminopimelate + H2O <-> Succinate + LL-2,6-Diaminopimelate | cytosol | 3.5.1.18 | WP_367370199.1 | -